Phenylalanine, tyrosine and tryptophan biosynthesis in Streptococcus pyogenes serotype M2 (strain MGAS10270)
Subsystem of Path2Models BMID000000140927, a genome-scale metabolic model of Streptococcus pyogenes serotype M2 (strain MGAS10270). It holds 13 reactions and 20 genes.
The model assigns no subsystems; reactions are grouped by the KEGG pathway of their KEGG reaction, so a group may be only a fragment of its pathway. Arrows are two-way because the pipeline did not curate directions.

- H2O + D-erythrose 4-phosphate(2-) + phosphoenolpyruvate <=> 7-phospho-2-dehydro-3-deoxy-D-arabino-heptonate + phosphate in the intracellular. Phosphoenolpyruvate:D-erythrose-4-phosphate C-(1-carboxyvinyl)transferase (phosphate hydrolysing, 2-carboxy-2-oxoethyl-forming) (EC 2.5.1.54, 4.1.2.15), encoded by MGAS10270_Spy1412 or MetaCyc_GHYF_1468_MONOMER. KEGG R01826.
- (-)-3-dehydroquinate + phosphate <=> 7-phospho-2-dehydro-3-deoxy-D-arabino-heptonate in the intracellular. 2-Dehydro-3-deoxy-D-arabino-heptonate 7-phosphate phosphate-lyase (cyclyzing) (EC 4.2.3.4, 4.6.1.3), encoded by MGAS10270_Spy1413 or MetaCyc_GHYF_1469_MONOMER. KEGG R03083.
- H(+) + anthranilate + H2O + pyruvate <=> NH4(+) + chorismate(2-) in the intracellular. chorismate pyruvate-lyase (amino-accepting; anthranilate-forming) (EC 4.1.3.27), encoded by MGAS10270_Spy1766. KEGG R00985.
- chorismate(2-) + phosphate <=> 5-O-(1-carboxylatovinyl)-3-phosphonatoshikimate in the intracellular. 5-O-(1-Carboxyvinyl)-3-phosphoshikimate phosphate-lyase (chorismate-forming) (EC 4.2.3.5), encoded by MGAS10270_Spy0680 or MetaCyc_GHYF_732_MONOMER. KEGG R01714.
- 3-phosphoshikimate + phosphoenolpyruvate <=> 5-O-(1-carboxylatovinyl)-3-phosphonatoshikimate + phosphate in the intracellular. Phosphoenolpyruvate:3-phosphoshikimate 5-O-(1-carboxyvinyl)-transferase (EC 2.5.1.19), encoded by MGAS10270_Spy1158 or MetaCyc_GHYF_1213_MONOMER. KEGG R03460.
- H(+) + anthranilate + pyruvate + L-glutamate <=> chorismate(2-) + L-glutamine zwitterion in the intracellular. Chorismate pyruvate-lyase (amino-accepting) (EC 4.1.3.27), encoded by MGAS10270_Spy1766 or MetaCyc_GHYF_1841_MONOMER. KEGG R00986.
- chorismate(2-) <=> prephenate in the intracellular. Chorismate pyruvatemutase (EC 5.4.99.5), encoded by MGAS10270_Spy0606. KEGG R01715.
- H(+) + 3-phosphoshikimate + ADP <=> ATP + shikimate in the intracellular. ATP:shikimate 3-phosphotransferase (EC 2.7.1.71), encoded by MGAS10270_Spy1157 or MetaCyc_GHYF_1212_MONOMER. KEGG R02412.
- H(+) + NADPH + 3-Dehydroshikimate <=> NADP(+) + shikimate in the intracellular. Shikimate:NADP+ 3-oxidoreductase (EC 1.1.1.25, 1.1.1.282), encoded by MGAS10270_Spy0442 or MGAS10270_Spy1418 or MetaCyc_GHYF_493_MONOMER or MetaCyc_GHYF_1474_MONOMER. KEGG R02413.
- 3-Dehydroshikimate + pyrroloquinoline quinol(3-) <=> pyrroloquinoline quinone + shikimate in the intracellular. Shikimate:pyrroloquinoline-quinone 3-oxidoreductase (EC 1.1.5.8, 1.1.99.25), encoded by MGAS10270_Spy0442 or MGAS10270_Spy1418. KEGG R02415.
- H(+) + NADH(2-) + 3-Dehydroshikimate <=> shikimate + NAD(+) in the intracellular. shikimate:NAD+ 3-oxidoreductase (EC 1.1.1.-, 1.1.1.25, 1.1.1.282), encoded by MGAS10270_Spy0442 or MGAS10270_Spy1418. KEGG R06847.
- H2O + 3-Dehydroshikimate <=> (-)-3-dehydroquinate in the intracellular. 3-Dehydroquinate hydro-lyase (EC 4.2.1.10), encoded by MGAS10270_Spy0679 or MetaCyc_GHYF_731_MONOMER. KEGG R03084.
- 2-oxoglutarate + L-phenylalanine <=> keto-phenylpyruvate + L-glutamate in the intracellular. L-Phenylalanine:2-oxoglutarate aminotransferase (EC 2.6.1.1, 2.6.1.24, 2.6.1.42, 2.6.1.5, 2.6.1.57, 2.6.1.58, 2.6.1.60, 2.6.1.7, 2.6.1.9), encoded by MetaCyc_GHYF_582_MONOMER. KEGG R00694.